AGORA2 Staphylococcus aureus HIF003 B2N C: Glycolysis/gluconeogenesis
Organism: Staphylococcus aureus HIF003 B2N C
33 reactions and 32 genes.

- H2O + Salicin 6-phosphate => 2-(Hydroxymethyl)phenol + D-Glucose 6-phosphate in the cytosol. 6-phospho-beta-glucosidase (EC 3.2.1.86), encoded by SW1_RS15550.
- D-Glucose 6-phosphate <=> beta-D-glucose 6-phosphate in the cytosol. alpha-D-Glucose 6-phosphate ketol-isomerase (EC 5.3.1.9), encoded by SW1_RS05860.
- beta-D-glucose 6-phosphate <=> D-Fructose 6-phosphate in the cytosol. beta-D-Glucose 6-phosphate ketol-isomerase (EC 5.3.1.9), encoded by SW1_RS05860.
- ATP + D-Fructose 6-phosphate => ADP + D-Fructose 1,6-bisphosphate + H+ in the cytosol. Phosphofructokinase (EC 2.7.1.11), encoded by 1156998.3.1110_22.peg.
- D-Fructose 1,6-bisphosphate <=> Dihydroxyacetone phosphate + Glyceraldehyde 3-phosphate in the cytosol. Fructose-Bisphosphate Aldolase (EC 4.1.2.13), encoded by 1156998.3.1513_5.peg or 1156998.3.1994_4.peg.
- Dihydroxyacetone phosphate <=> Glyceraldehyde 3-phosphate in the cytosol. Triose-Phosphate Isomerase (EC 5.3.1.1), encoded by 1156998.3.280_45.peg.
- Glyceraldehyde 3-phosphate + NAD+ + phosphate <=> 3-Phospho-D-glyceroyl phosphate + H+ + NADH in the cytosol. Glyceraldehyde-3-Phosphate Dehydrogenase (EC 1.2.1.12, 1.2.1.59), no gene assigned.
- 3-Phospho-D-glyceroyl phosphate + H2O => 3-Phospho-D-glycerate + H+ + phosphate in the cytosol. Acylphosphatase (EC 3.6.1.7), encoded by SW1_RS08065.
- 3-Phospho-D-glycerate + ATP <=> 3-Phospho-D-glyceroyl phosphate + ADP in the cytosol. Phosphoglycerate Kinase (EC 2.7.2.3), encoded by 1156998.3.279_30.peg.
- Glyceraldehyde 3-phosphate + NADP+ + phosphate <=> 3-Phospho-D-glyceroyl phosphate + H+ + NADPH in the cytosol. D-Glyceraldehyde-3-phosphate:NADP+ oxidoreductase(phosphorylating) (EC 1.2.1.13, 1.2.1.59), encoded by 1156998.3.1334_12.peg.
- D-Glycerate 2-phosphate <=> 3-Phospho-D-glycerate in the cytosol. Phosphoglycerate Mutase (EC 5.4.2.1, 5.4.2.11, 5.4.2.12), encoded by 1156998.3.1805_33.peg or 1156998.3.281_34.peg.
- D-Fructose 1,6-bisphosphate + H2O => D-Fructose 6-phosphate + phosphate in the cytosol. Fructose-Bisphosphatase (EC 3.1.3.11), encoded by 1156998.3.1904_9.peg.
- D-Glucose 6-phosphate <=> D-Fructose 6-phosphate in the cytosol. Glucose-6-Phosphate Isomerase (EC 5.3.1.9), encoded by 1156998.3.373_27.peg.
- D-Glucose 1-phosphate <=> D-Glucose 6-phosphate in the cytosol. Phosphoglucomutase (EC 5.4.2.2, 5.4.2.5, 5.4.2.8), no gene assigned.
- H2O + Salicin 6-phosphate => 2-(Hydroxymethyl)phenol + beta-D-glucose 6-phosphate in the cytosol. Salicin 6 phosphate glucohydrolase (EC 3.2.1.86), encoded by SW1_RS15550.
- Arbutin 6-phosphate + H2O => D-Glucose 6-phosphate + Hydroquinone in the cytosol. Arbutin 6-phosphate glucohydrolase (EC 3.2.1.86), encoded by SW1_RS15550.
- Arbutin 6-phosphate + H2O => beta-D-glucose 6-phosphate + Hydroquinone in the cytosol. Arbutin 6-phosphate glucohydrolase (EC 3.2.1.86), encoded by SW1_RS15550.
- Ethanol + NAD+ <=> Acetaldehyde + H+ + NADH in the cytosol. alcohol dehydrogenase (ethanol) (EC 1.1.1.1, 1.1.1.71), encoded by SW1_RS15015 or SW1_RS04495.
- Acetaldehyde + H2O + NAD+ => Acetate + 2 H+ + NADH in the cytosol. Aldehyde Dehydrogenase (Acetaldehyde, NAD) (EC 1.2.1.3, 1.2.1.5), encoded by SW1_RS10725 or SW1_RS11610.
- Acetate + ATP + CoA => Acetyl-CoA + AMP + Diphosphate in the cytosol. Acetyl Coenzyme A Synthetase (EC 6.2.1.1), encoded by SW1_RS09620.
- S-Acetyldihydrolipoamide + CoA <=> Acetyl-CoA + dihydrolipoamide in the cytosol. pyruvate dehydrogenase (dihydrolipoamide) reversible (EC 2.3.1.12), encoded by SW1_RS06510.
- dihydrolipoamide + NAD+ => H+ + lipoamide + NADH in the cytosol. pyruvate dehydrogenase (dihydrolipoamide dehydrogenase) (EC 1.8.1.4), encoded by SW1_RS08625 or SW1_RS06515 or SW1_RS04400.
- Acetaldehyde + Thiamine diphosphate <=> Hydroxy ethyl Thiamin diphosphate in the cytosol. Thiamin diphosphate carboxylase, encoded by SW1_RS15205.
- D-Glyceraldehyde + H2O + NAD+ => D-glycerate + 2 H+ + NADH in the cytosol. aldehyde dehydrogenase D glyceraldehyde NAD, encoded by SW1_RS11610 or SW1_RS10725.
- 6-Phospho-beta-D-glucosyl-(1,4)-D-glucose + H2O => D-Glucose 6-phosphate + D-glucose in the cytosol. 6-phospho-beta-glucosidase (EC 3.2.1.86), encoded by SW1_RS15550.
- beta D-glucose <=> D-glucose in the cytosol. aldose 1-epimerase (glucose), reversible (EC 5.1.3.3), encoded by SW1_RS12705.
- ATP + D-glucose => ADP + D-Glucose 6-phosphate + H+ in the cytosol. Hexokinase (D-Glucose:ATP) (EC 2.7.1.1, 2.7.1.2), encoded by SW1_RS08765.
- D-Glycerate 2-phosphate <=> H2O + Phosphoenolpyruvate in the cytosol. Enolase (EC 4.2.1.11), encoded by 1156998.3.282_3.peg.
- ADP + H+ + Phosphoenolpyruvate => ATP + Pyruvate in the cytosol. Pyruvate Kinase (EC 2.7.1.40), encoded by 1156998.3.1109_36.peg.
- L-lactate + NAD+ <=> H+ + NADH + Pyruvate in the cytosol. L-Lactate Dehydrogenase (EC 1.1.1.27), encoded by SW1_RS15425 or SW1_RS13990.
- ATP + D-Fructose 1-phosphate => ADP + D-Fructose 1,6-bisphosphate + H+ in the cytosol. fructose-1-phosphate kinase (EC 2.7.1.56), encoded by SW1_RS05035 and SW1_RS12010.
- ATP + beta D-glucose => ADP + beta-D-glucose 6-phosphate + H+ in the cytosol. ATPD-glucose 6-phosphotransferase (EC 2.7.1.1), encoded by SW1_RS08765.
- ATP + D-Tagatose 6-phosphate => ADP + H+ + D-Tagatose 1,6-biphosphate in the cytosol. Phosphofructokinase (EC 2.7.1.11), encoded by (SW1_RS05035 and SW1_RS12010) or SW1_RS09450.

Genes: SW1_RS15550, SW1_RS09620, SW1_RS08065, SW1_RS15015, SW1_RS04495, SW1_RS10725, SW1_RS11610, 1156998.3.282_3.peg, 1156998.3.1513_5.peg, 1156998.3.1994_4.peg, 1156998.3.1904_9.peg, SW1_RS05035, SW1_RS12010, SW1_RS05860, SW1_RS12705, 1156998.3.1334_12.peg, SW1_RS08765, SW1_RS15425, SW1_RS13990, SW1_RS06510, SW1_RS08625, SW1_RS06515, SW1_RS04400, 1156998.3.1110_22.peg, SW1_RS09450, 1156998.3.373_27.peg, 1156998.3.279_30.peg, 1156998.3.1805_33.peg, 1156998.3.281_34.peg, 1156998.3.1109_36.peg, SW1_RS15205, 1156998.3.280_45.peg